Fatty acid elongation in Eggerthella lenta (metagenomic species pangenome msp_0573)
Subsystem of Gut microbiome atlas model msp_0573, a genome-scale metabolic model of Eggerthella lenta (metagenomic species pangenome msp_0573). It holds 12 reactions.
The model file names no subsystems; reactions are grouped by the subsystem or pathway that their identifiers have in BiGG, VMH, KEGG or MetaCyc, so a group may be only a fragment of its pathway.

1. Acetyl-CoA:acetyl-CoA C-acetyltransferase (rxn00874), EC 2.3.1.9, 2.3.1.16
   CoA + 3-Oxohexanoyl-CoA -> Acetyl-CoA + Butyryl-CoA  (cytosol)

2. Octanoyl-CoA:acetyl-CoA C-acyltransferase (rxn02680), EC 2.3.1.16
   CoA + 3-Oxodecanoyl-CoA -> Acetyl-CoA + Octanoyl-CoA  (cytosol)

3. myristoyl-CoA:acetylCoA C-myristoyltransferase (rxn02804), EC 2.3.1.16, 2.3.1.155
   CoA + 3-Oxopalmitoyl-CoA -> Acetyl-CoA + Myristoyl-CoA  (cytosol)

4. (S)-3-Hydroxydodecanoyl-CoA hydro-lyase (rxn02911), EC 4.2.1.17, 4.2.1.74
   (S)-3-Hydroxydodecanoyl-CoA <-> H2O + (2E)-Dodecenoyl-CoA  (cytosol)

5. (S)-3-Hydroxyhexadecanoyl-CoA hydro-lyase (rxn03240), EC 4.2.1.17, 4.2.1.74
   (S)-3-Hydroxyhexadecanoyl-CoA <-> H2O + (2E)-Hexadecenoyl-CoA  (cytosol)

6. (S)-3-Hydroxytetradecanoyl-CoA hydro-lyase (rxn03241), EC 4.2.1.17, 4.2.1.74
   (S)-3-Hydroxytetradecanoyl-CoA <-> H2O + (2E)-Tetradecenoyl-CoA  (cytosol)

7. Decanoyl-CoA:acetyl-CoA C-acyltransferase (rxn03243), EC 2.3.1.16
   CoA + 3-Oxododecanoyl-CoA -> Acetyl-CoA + Decanoyl-CoA  (cytosol)

8. (S)-Hydroxydecanoyl-CoA hydro-lyase (rxn03245), EC 4.2.1.17, 4.2.1.74
   (S)-Hydroxydecanoyl-CoA <-> H2O + (2E)-Decenoyl-CoA  (cytosol)

9. (S)-Hydroxyoctanoyl-CoA hydro-lyase (rxn03247), EC 4.2.1.17, 4.2.1.74
   (S)-Hydroxyoctanoyl-CoA <-> H2O + (2E)-Octenoyl-CoA  (cytosol)

10. Hexanoyl-CoA:acetyl-CoA C-acyltransferase (rxn03248), EC 2.3.1.16
   CoA + 3-Oxooctanoyl-CoA -> Acetyl-CoA + Hexanoyl-CoA  (cytosol)

11. (S)-Hydroxyhexanoyl-CoA hydro-lyase (rxn03250), EC 4.2.1.17, 4.2.1.74
   (S)-Hydroxyhexanoyl-CoA <-> H2O + (2E)-Hexenoyl-CoA  (cytosol)

12. Lauroyl-CoA:acetyl-CoA C-acyltransferase (rxn06510), EC 2.3.1.16
   CoA + 3-Oxotetradecanoyl-CoA -> Acetyl-CoA + Lauroyl-CoA  (cytosol)